16bestgem Phytophthora infestans: superpathway of fermentation (Chlamydomonas reinhardtii)
Organism: Phytophthora infestans
4 reactions and 54 genes.

1. ATP:acetate phosphotransferase
   ATP + acetate <-> ADP + acetyl phosphate  (cytosol)
   Genes: PITG_18248T0

2. Acetyl-CoA:orthophosphate acetyltransferase
   phosphate + acetyl-CoA <-> acetyl phosphate + CoA  (cytosol)
   Genes: (PITG_19183T0) or (PITG_07574T0)

3. Ethanol:NAD+ oxidoreductase
   ethanol + NAD+ <-> acetaldehyde + NADH + H+  (cytosol)
   Genes: (PITG_20629T0) or (PITG_02902T0 and PITG_02899T0 and PITG_02901T0) or (PITG_05373T0) or (PITG_17850T0 and PITG_21743T0 and PITG_23241T0 and PITG_08869T0 and PITG_00972T0 and PITG_22864T0 and PITG_02188T0 and PITG_21744T0 and PITG_08841T0 and PITG_08843T0 and PITG_08842T0 and PITG_11623T0 and PITG_21585T0 and PITG_08846T0 and PITG_17046T0 and PITG_08850T0 and PITG_10855T0 and PITG_08867T0 and PITG_17045T0 and PITG_08866T0 and PITG_08803T0 and PITG_08845T0 and PITG_08844T0) or (PITG_08468T0) or (PITG_17850T0 and PITG_21743T0 and PITG_11293T0 and PITG_11295T0 and PITG_23241T0 and PITG_08869T0 and PITG_00972T0 and PITG_22864T0 and PITG_02188T0 and PITG_10292T0 and PITG_21744T0 and PITG_08841T0 and PITG_08843T0 and PITG_08842T0 and PITG_11623T0 and PITG_21585T0 and PITG_08846T0 and PITG_10293T0 and PITG_17046T0 and PITG_11294T0 and PITG_08850T0 and PITG_10855T0 and PITG_08867T0 and PITG_17045T0 and PITG_08866T0 and PITG_08803T0 and PITG_10290T0 and PITG_08845T0 and PITG_08844T0) or (PITG_09003T0) or (PITG_02428T0) or (PITG_10290T0 and PITG_11293T0 and PITG_10292T0 and PITG_10293T0 and PITG_11294T0 and PITG_11295T0) or (PITG_08679T0 and PITG_08677T0) or (PITG_08266T0 and PITG_10095T0) or (PITG_17667T0)

4. D-lactate dehydrogenase
   (R)-lactate + NAD+ <-> pyruvate + NADH + H+  (cytosol)
   Genes: (PITG_01407T0 and PITG_01408T0) or (PITG_05555T0 and PITG_05553T0 and PITG_05556T0) or (PITG_08572T0) or (PITG_06444T0) or (PITG_02246T0 and PITG_02245T0)